# Microbial metabolism in diverse environments - Mycolicibacterium duvalii (part 1 of 2)
KEGG pathway mdu01120
Organism: Mycolicibacterium duvalii (Prokaryotes > Bacteria > Actinomycetota > Mycolicibacterium)
Genes are placed on KEGG's reference pathway by orthology. The organism may not use every step.
Only part of this genome's gene assignments is listed here.
Class: Pathway map

[Pentose phosphate pathway (Pentose phosphate cycle) (module M00004, complete in this genome)]
Step 1: beta-D-Glucose 6-phosphate <=> D-Glucono-1,5-lactone 6-phosphate. beta-D-Glucose 6-phosphate + NADP+ <=> D-Glucono-1,5-lactone 6-phosphate + NADPH + H+ (R02736, EC 1.1.1.363, 1.1.1.49). Catalysed by glucose-6-phosphate 1-dehydrogenase: zwf (MDUV_16460). Alternatively: beta-D-Glucose 6-phosphate + NAD+ <=> D-Glucono-1,5-lactone 6-phosphate + NADH + H+ (R10907, EC 1.1.1.363). Catalysed by glucose-6-phosphate 1-dehydrogenase: zwf.
Step 2: D-Glucono-1,5-lactone 6-phosphate <=> 6-Phospho-D-gluconate. D-Glucono-1,5-lactone 6-phosphate + H2O <=> 6-Phospho-D-gluconate (R02035, EC 3.1.1.31). Catalysed by 6-phosphogluconolactonase: pgl (MDUV_16480).
Step 3: 6-Phospho-D-gluconate <=> D-Ribulose 5-phosphate. 6-Phospho-D-gluconate + NADP+ <=> D-Ribulose 5-phosphate + CO2 + NADPH + H+ (R01528, EC 1.1.1.44). Catalysed by 6-phosphogluconate dehydrogenase: MDUV_42650. Alternatively: 6-Phospho-D-gluconate + NAD+ <=> D-Ribulose 5-phosphate + CO2 + NADH + H+ (R10221, EC 1.1.1.343). Catalysed by 6-phosphogluconate dehydrogenase: MDUV_42650.
Step 4: D-Ribulose 5-phosphate <=> D-Xylulose 5-phosphate (R01529, EC 5.1.3.1). Catalysed by ribulose-phosphate 3-epimerase: rpe (MDUV_16760).
Step 5: From the product of step 3: D-Ribulose 5-phosphate <=> D-Ribose 5-phosphate. D-Ribose 5-phosphate <=> D-Ribulose 5-phosphate (R01056, EC 5.3.1.6). Catalysed by ribose 5-phosphate isomerase B: rpiB (MDUV_06150).
Step 6: D-Ribose 5-phosphate + D-Xylulose 5-phosphate <=> Sedoheptulose 7-phosphate + D-Glyceraldehyde 3-phosphate. Sedoheptulose 7-phosphate + D-Glyceraldehyde 3-phosphate <=> D-Ribose 5-phosphate + D-Xylulose 5-phosphate (R01641, EC 2.2.1.1). Catalysed by transketolase: tkt (MDUV_16440).
Step 7: Sedoheptulose 7-phosphate + D-Glyceraldehyde 3-phosphate <=> D-Erythrose 4-phosphate + D-Fructose 6-phosphate (R08575, EC 2.2.1.2). Catalysed by transaldolase: tal (MDUV_16450).
Step 8: D-Erythrose 4-phosphate + D-Xylulose 5-phosphate <=> D-Fructose 6-phosphate + D-Glyceraldehyde 3-phosphate. D-Fructose 6-phosphate + D-Glyceraldehyde 3-phosphate <=> D-Erythrose 4-phosphate + D-Xylulose 5-phosphate (R01067, EC 2.2.1.1). Catalysed by transketolase: tkt.
Step 9: D-Fructose 6-phosphate <=> alpha-D-Glucose 6-phosphate. alpha-D-Glucose 6-phosphate <=> D-Fructose 6-phosphate (R13199, EC 5.3.1.9). Catalysed by glucose-6-phosphate isomerase: pgi (MDUV_52750).
Step 10: alpha-D-Glucose 6-phosphate <=> beta-D-Glucose 6-phosphate (R02739, EC 5.3.1.9). Catalysed by glucose-6-phosphate isomerase: pgi.

[Trans-cinnamate degradation, trans-cinnamate => acetyl-CoA (module M00545, complete in this genome)]
Step 1: trans-Cinnamate <=> cis-3-(3-Carboxyethenyl)-3,5-cyclohexadiene-1,2-diol. trans-Cinnamate + Oxygen + NADH + H+ <=> cis-3-(3-Carboxyethenyl)-3,5-cyclohexadiene-1,2-diol + NAD+ (R06783, EC 1.14.12.19). Catalysed by 3-phenylpropionate/trans-cinnamate dioxygenase ferredoxin reductase component: MDUV_19360, MDUV_34810.
Step 2: cis-3-(3-Carboxyethenyl)-3,5-cyclohexadiene-1,2-diol <=> trans-2,3-Dihydroxycinnamate. Reaction R06785.
Step 3: From the substrate of step 1: trans-Cinnamate => trans-3-Hydroxycinnamate. Reaction R06781.
Step 4: trans-3-Hydroxycinnamate <=> trans-2,3-Dihydroxycinnamate. trans-3-Hydroxycinnamate + Oxygen + NADH + H+ <=> trans-2,3-Dihydroxycinnamate + H2O + NAD+ (R06787, EC 1.14.13.127). Catalysed by 3-(3-hydroxy-phenyl)propionate hydroxylase: mhpA (MDUV_04250).
Step 5: trans-2,3-Dihydroxycinnamate <=> 2-Hydroxy-6-ketononatrienedioate. trans-2,3-Dihydroxycinnamate + Oxygen <=> 2-Hydroxy-6-ketononatrienedioate (R06788, EC 1.13.11.16). Catalysed by 2,3-dihydroxyphenylpropionate 1,2-dioxygenase: mhpB_1 (MDUV_04260), mhpB_2 (MDUV_30350).
Step 6: 2-Hydroxy-6-ketononatrienedioate <=> 2-Hydroxy-2,4-pentadienoate. 2-Hydroxy-6-ketononatrienedioate + H2O <=> 2-Hydroxy-2,4-pentadienoate + Fumarate (R06789, EC 3.7.1.14). Catalysed by 2-hydroxy-6-oxonona-2,4-dienedioate hydrolase: MDUV_04240.
Step 7: 2-Hydroxy-2,4-pentadienoate <=> 4-Hydroxy-2-oxopentanoate. 2-Hydroxy-2,4-pentadienoate + H2O <=> 4-Hydroxy-2-oxopentanoate (R02601, EC 4.2.1.80). Catalysed by 2-keto-4-pentenoate hydratase: MDUV_49640.
Step 8: 4-Hydroxy-2-oxopentanoate <=> Acetaldehyde. Acetaldehyde + Pyruvate <=> 4-Hydroxy-2-oxopentanoate (R00750, EC 4.1.3.39). Catalysed by 4-hydroxy 2-oxovalerate aldolase: bphI-2 (MDUV_49660).
Step 9: Acetaldehyde <=> Acetyl-CoA. Acetaldehyde + CoA + NAD+ <=> Acetyl-CoA + NADH + H+ (R00228, EC 1.2.1.10). Catalysed by acetaldehyde dehydrogenase: mhpF (MDUV_49650).

[Ectoine biosynthesis, aspartate => ectoine (module M00033, complete in this genome)]
Step 1: L-Aspartate <=> 4-Phospho-L-aspartate. ATP + L-Aspartate <=> ADP + 4-Phospho-L-aspartate (R00480, EC 2.7.2.4). Catalysed by aspartate kinase: ask (MDUV_47350).
Step 2: 4-Phospho-L-aspartate <=> L-Aspartate 4-semialdehyde. L-Aspartate 4-semialdehyde + Orthophosphate + NADP+ <=> 4-Phospho-L-aspartate + NADPH + H+ (R02291, EC 1.2.1.11). Catalysed by aspartate-semialdehyde dehydrogenase: asd (MDUV_47360).
Step 3: L-Aspartate 4-semialdehyde <=> L-2,4-Diaminobutanoate. L-Glutamate + L-Aspartate 4-semialdehyde <=> 2-Oxoglutarate + L-2,4-Diaminobutanoate (R06977, EC 2.6.1.76). Catalysed by diaminobutyrate-2-oxoglutarate transaminase: ectB (MDUV_49210).
Step 4: L-2,4-Diaminobutanoate <=> N(gamma)-Acetyldiaminobutyrate. L-2,4-Diaminobutanoate + Acetyl-CoA <=> N(gamma)-Acetyldiaminobutyrate + CoA (R06978, EC 2.3.1.178). Catalysed by L-2,4-diaminobutyric acid acetyltransferase: ectA (MDUV_49200).
Step 5: N(gamma)-Acetyldiaminobutyrate <=> Ectoine. N(gamma)-Acetyldiaminobutyrate <=> H2O + Ectoine (R06979, EC 4.2.1.108). Catalysed by L-ectoine synthase: ectC (MDUV_49220).

[Assimilatory sulfate reduction, sulfate => H2S (module M00176, complete in this genome)]
Step 1: Sulfate <=> Adenylyl sulfate. ATP + Sulfate <=> Diphosphate + Adenylyl sulfate (R00529, EC 2.7.7.4). Catalysed by bifunctional enzyme CysN/CysC: cysNC (MDUV_02990); sulfate adenylyltransferase subunit 2: cysD (MDUV_02980).
Step 2: Adenylyl sulfate <=> 3'-Phosphoadenylyl sulfate. ATP + Adenylyl sulfate <=> ADP + 3'-Phosphoadenylyl sulfate (R00509, EC 2.7.1.25). Catalysed by bifunctional enzyme CysN/CysC: cysNC.
Step 3: 3'-Phosphoadenylyl sulfate <=> Sulfite. Thioredoxin + 3'-Phosphoadenylyl sulfate <=> Thioredoxin disulfide + Sulfite + Adenosine 3',5'-bisphosphate (R02021, EC 1.8.4.8). Catalysed by phosphoadenosine phosphosulfate reductase: cysH (MDUV_07040).
Step 4: Sulfite <=> Hydrogen sulfide. Reaction R00858 or R00859.

[Dissimilatory nitrate reduction, nitrate => ammonia (module M00530, complete in this genome)]
Step 1: Nitrate <=> Nitrite. Nitrite + Acceptor + H2O <=> Nitrate + Reduced acceptor (R00798, EC 1.7.99.-). Catalysed by nitrate reductase / nitrite oxidoreductase, alpha subunit: MDUV_01830; nitrate reductase / nitrite oxidoreductase, beta subunit: narH (MDUV_01840); nitrate reductase gamma subunit: narI (MDUV_01860). Alternatively: Nitrate + Hydroquinone <=> Nitrite + Quinone + H2O (R09497, EC 1.7.5.1). Catalysed by nitrate reductase / nitrite oxidoreductase, alpha subunit: MDUV_01830; nitrate reductase / nitrite oxidoreductase, beta subunit: narH; nitrate reductase gamma subunit: narI.
Step 2: Nitrite <=> Ammonia. Ammonia + 3 NAD+ + 2 H2O <=> Nitrite + 3 NADH + 3 H+ (R00787, EC 1.7.1.15). Catalysed by nitrite reductase (NADH) large subunit: nirB (MDUV_40390); nitrite reductase (NADH) small subunit: nirD (MDUV_40380).

[Phosphate acetyltransferase-acetate kinase pathway, acetyl-CoA => acetate (module M00579, complete in this genome)]
Step 1: Acetyl-CoA <=> Acetyl phosphate. Acetyl-CoA + Orthophosphate <=> CoA + Acetyl phosphate (R00230, EC 2.3.1.8). Catalysed by phosphate acetyltransferase: pta (MDUV_38550).
Step 2: Acetyl phosphate <=> Acetate. ATP + Acetate <=> ADP + Acetyl phosphate (R00315, EC 2.7.2.1). Catalysed by acetate kinase: ackA (MDUV_38540).

[CAM (Crassulacean acid metabolism), dark (module M00168, complete in this genome)]
Step 1: Phosphoenolpyruvate + CO2 <=> Oxaloacetate. Orthophosphate + Oxaloacetate <=> H2O + Phosphoenolpyruvate + CO2 (R00345, EC 4.1.1.31). Catalysed by phosphoenolpyruvate carboxylase: ppc (MDUV_16560).
Step 2: Oxaloacetate <=> (S)-Malate. (S)-Malate + NAD+ <=> Oxaloacetate + NADH + H+ (R00342, EC 1.1.1.37). Catalysed by malate dehydrogenase: mdh (MDUV_12550).

[Reductive citrate cycle (Arnon-Buchanan cycle) (module M00173, partly present)]
Step 1: Acetyl-CoA <=> Pyruvate. 2 Reduced ferredoxin + Acetyl-CoA + CO2 + 2 H+ <=> 2 Oxidized ferredoxin + Pyruvate + CoA (R01196, EC 1.2.7.11). Catalysed by 2-oxoglutarate/2-oxoacid ferredoxin oxidoreductase subunit beta: orB (MDUV_06330).
Step 2: Pyruvate <=> Phosphoenolpyruvate. ATP + Pyruvate + Orthophosphate <=> AMP + Phosphoenolpyruvate + Diphosphate (R00206, EC 2.7.9.1). Catalysed by pyruvate, orthophosphate dikinase: ppdK (MDUV_31010).
Step 3: Phosphoenolpyruvate <=> Oxaloacetate. Reaction R00345 (ppc), as in step 1 of module M00168.
  Alternative to steps 2-3: Pyruvate <=> Oxaloacetate. ATP + Pyruvate + HCO3- <=> ADP + Orthophosphate + Oxaloacetate (R00344, EC 6.4.1.1). Catalysed by pyruvate carboxylase: pyc (MDUV_23640).
Step 4: Oxaloacetate <=> (S)-Malate. Reaction R00342 (mdh), as in step 2 of module M00168.
Step 5: (S)-Malate <=> Fumarate. (S)-Malate <=> Fumarate + H2O (R01082, EC 4.2.1.2). Catalysed by fumarate hydratase, class II: fumC (MDUV_00550).
Step 6: Fumarate <=> Succinate. Quinone + Succinate <=> Hydroquinone + Fumarate (R02164, EC 1.3.5.1). Catalysed by succinate dehydrogenase flavoprotein subunit: sdhA_1 (MDUV_31890), sdhA_2 (MDUV_40450); succinate dehydrogenase cytochrome b subunit: sdhC (MDUV_31870).
Step 7: Succinate <=> Succinyl-CoA. ATP + Succinate + CoA <=> ADP + Orthophosphate + Succinyl-CoA (R00405, EC 6.2.1.5). Catalysed by succinyl-CoA synthetase alpha subunit: sucD (MDUV_52850); succinyl-CoA synthetase beta subunit: sucC (MDUV_52840).
Step 8: Succinyl-CoA <=> 2-Oxoglutarate. 2 Reduced ferredoxin + Succinyl-CoA + CO2 + 2 H+ <=> 2 Oxidized ferredoxin + 2-Oxoglutarate + CoA (R01197, EC 1.2.7.11, 1.2.7.3). Catalysed by 2-oxoglutarate/2-oxoacid ferredoxin oxidoreductase subunit beta: orB.
Step 9: 2-Oxoglutarate <=> Isocitrate. Isocitrate + NADP+ <=> 2-Oxoglutarate + CO2 + NADPH + H+ (R00267, EC 1.1.1.42). Catalysed by isocitrate dehydrogenase: MDUV_13750.
Step 10: Isocitrate <=> cis-Aconitate. Isocitrate <=> cis-Aconitate + H2O (R01900, EC 4.2.1.3). Catalysed by aconitate hydratase A / 2-methylisocitrate dehydratase: acnA (MDUV_16090).
Step 11: cis-Aconitate <=> Citrate. Citrate <=> cis-Aconitate + H2O (R01325, EC 4.2.1.3). Catalysed by aconitate hydratase A / 2-methylisocitrate dehydratase: acnA.
Step 12: Citrate <=> (3S)-Citryl-CoA. Reaction R01322.
Step 13: (3S)-Citryl-CoA <=> Oxaloacetate + Acetyl-CoA. Reaction R00354.

[Reductive pentose phosphate cycle (Calvin cycle) (module M00165, partly present)]
Step 1: CO2 + D-Ribulose 1,5-bisphosphate <=> 3-Phospho-D-glycerate. Reaction R00024.
Step 2: 3-Phospho-D-glycerate <=> 3-Phospho-D-glyceroyl phosphate. ATP + 3-Phospho-D-glycerate <=> ADP + 3-Phospho-D-glyceroyl phosphate (R01512, EC 2.7.2.3). Catalysed by phosphoglycerate kinase: pgk (MDUV_16600).
Step 3: 3-Phospho-D-glyceroyl phosphate <=> D-Glyceraldehyde 3-phosphate. D-Glyceraldehyde 3-phosphate + Orthophosphate + NAD+ <=> 3-Phospho-D-glyceroyl phosphate + NADH + H+ (R01061, EC 1.2.1.12). Catalysed by glyceraldehyde 3-phosphate dehydrogenase (phosphorylating): gapA (MDUV_16610).
Step 4: D-Glyceraldehyde 3-phosphate <=> Glycerone phosphate (R01015, EC 5.3.1.1). Catalysed by triosephosphate isomerase (TIM): tpiA (MDUV_16590).
Step 5: D-Glyceraldehyde 3-phosphate + Glycerone phosphate <=> D-Fructose 1,6-bisphosphate. D-Fructose 1,6-bisphosphate <=> Glycerone phosphate + D-Glyceraldehyde 3-phosphate (R01068, EC 4.1.2.13). Catalysed by fructose-bisphosphate aldolase, class II: fbaA (MDUV_38840).
Step 6: D-Fructose 1,6-bisphosphate <=> D-Fructose 6-phosphate. D-Fructose 1,6-bisphosphate + H2O <=> D-Fructose 6-phosphate + Orthophosphate (R00762, EC 3.1.3.11). Catalysed by fructose-1,6-bisphosphatase II: glpX (MDUV_00560).
Step 7: D-Fructose 6-phosphate + D-Glyceraldehyde 3-phosphate <=> D-Erythrose 4-phosphate + D-Xylulose 5-phosphate. Reaction R01067 (tkt), as in step 8 of module M00004.
Step 8: D-Erythrose 4-phosphate + Glycerone phosphate <=> Sedoheptulose 1,7-bisphosphate. Sedoheptulose 1,7-bisphosphate <=> Glycerone phosphate + D-Erythrose 4-phosphate (R01829, EC 4.1.2.13). Catalysed by fructose-bisphosphate aldolase, class II: fbaA.
Step 9: From the product of step 7: D-Erythrose 4-phosphate + D-Fructose 6-phosphate <=> Sedoheptulose 7-phosphate + D-Glyceraldehyde 3-phosphate. Reaction R08575 (tal), as in step 7 of module M00004.
Step 10: From the product of step 8: Sedoheptulose 1,7-bisphosphate <=> Sedoheptulose 7-phosphate. Reaction R01845.
Step 11: Sedoheptulose 7-phosphate + D-Glyceraldehyde 3-phosphate <=> D-Ribose 5-phosphate + D-Xylulose 5-phosphate. Reaction R01641 (tkt), as in step 6 of module M00004.
Step 12: D-Ribose 5-phosphate <=> D-Ribulose 5-phosphate. Reaction R01056 (rpiB), as in step 5 of module M00004.
Step 13: From the product of step 11: D-Xylulose 5-phosphate <=> D-Ribulose 5-phosphate. Reaction R01529 (rpe), as in step 4 of module M00004.
Step 14: D-Ribulose 5-phosphate <=> D-Ribulose 1,5-bisphosphate. Reaction R01523.

[F420 biosynthesis, archaea (module M00378, partly present)]
Step 1: 5-Amino-6-(1-D-ribitylamino)uracil <=> 5-Amino-5-(4-hydroxybenzyl)-6-(D-ribitylimino)-5,6-dihydrouracil. 5-Amino-6-(1-D-ribitylamino)uracil + L-Tyrosine + S-Adenosyl-L-methionine <=> 5-Amino-5-(4-hydroxybenzyl)-6-(D-ribitylimino)-5,6-dihydrouracil + Iminoglycine + L-Methionine + 5'-Deoxyadenosine (R12161, EC 2.5.1.147). Catalysed by FO synthase: fbiC (MDUV_01960).
Step 2: 5-Amino-5-(4-hydroxybenzyl)-6-(D-ribitylimino)-5,6-dihydrouracil <=> 7,8-Didemethyl-8-hydroxy-5-deazariboflavin. 5-Amino-5-(4-hydroxybenzyl)-6-(D-ribitylimino)-5,6-dihydrouracil + S-Adenosyl-L-methionine <=> 7,8-Didemethyl-8-hydroxy-5-deazariboflavin + Ammonia + L-Methionine + 5'-Deoxyadenosine (R12162, EC 4.3.1.32). Catalysed by FO synthase: fbiC.
Step 3: New starting compound: (2S)-2-Phospholactate <=> (2S)-Lactyl-2-diphospho-5'-guanosine. (2S)-2-Phospholactate + GTP <=> (2S)-Lactyl-2-diphospho-5'-guanosine + Diphosphate (R09397, EC 2.7.7.68). Catalysed by 2-phospho-L-lactate/phosphoenolpyruvate guanylyltransferase: cofC (MDUV_23860).
Step 4: (2S)-Lactyl-2-diphospho-5'-guanosine + 7,8-Didemethyl-8-hydroxy-5-deazariboflavin <=> Coenzyme F420-0. 7,8-Didemethyl-8-hydroxy-5-deazariboflavin + (2S)-Lactyl-2-diphospho-5'-guanosine <=> Coenzyme F420-0 + GMP (R09398, EC 2.7.8.28). Catalysed by LPPG:FO 2-phospho-L-lactate transferase: cofD (MDUV_28070).
Step 5: Coenzyme F420-0 <=> Coenzyme F420-1. Coenzyme F420-0 + GTP + L-Glutamate <=> Coenzyme F420-1 + GDP + Orthophosphate (R09399, EC 6.3.2.31). Catalysed by dehydro coenzyme F420 reductase / coenzyme F420-0:L-glutamate ligase / coenzyme F420-1:gamma-L-glutamate ligase: fbiB (MDUV_28080).
Step 6: Coenzyme F420-1 <=> Coenzyme F420. Coenzyme F420-1 + GTP + L-Glutamate <=> Coenzyme F420 + GDP + Orthophosphate (R09400, EC 6.3.2.34). Catalysed by dehydro coenzyme F420 reductase / coenzyme F420-0:L-glutamate ligase / coenzyme F420-1:gamma-L-glutamate ligase: fbiB.

[Methylcitrate cycle (module M00982, partly present)]
Step 1: Oxaloacetate + Propanoyl-CoA <=> 2-Methylcitrate. Reaction R00931.
Step 2: 2-Methylcitrate <=> 2-Methyl-trans-aconitate. Reaction R11263.
Step 3: 2-Methyl-trans-aconitate <=> (Z)-But-2-ene-1,2,3-tricarboxylate. Reaction R11264.
Step 4: (Z)-But-2-ene-1,2,3-tricarboxylate <=> (2S,3R)-3-Hydroxybutane-1,2,3-tricarboxylate. (2S,3R)-3-Hydroxybutane-1,2,3-tricarboxylate <=> (Z)-But-2-ene-1,2,3-tricarboxylate + H2O (R04425, EC 4.2.1.99). Catalysed by aconitate hydratase A / 2-methylisocitrate dehydratase: acnA.
Step 5: (2S,3R)-3-Hydroxybutane-1,2,3-tricarboxylate <=> Succinate. (2S,3R)-3-Hydroxybutane-1,2,3-tricarboxylate <=> Pyruvate + Succinate (R00409, EC 4.1.3.30). Catalysed by isocitrate/methylisocitrate lyase: aceA_1 (MDUV_11830), aceA_2 (MDUV_37620).
Step 6: Succinate <=> Fumarate. Reaction R02164 (sdhA_1, sdhA_2, sdhC), as in step 6 of module M00173.
Step 7: Fumarate <=> (S)-Malate. Reaction R01082 (fumC), as in step 5 of module M00173.
Step 8: (S)-Malate <=> Oxaloacetate. Reaction R00342 (mdh), as in step 2 of module M00168. Alternatively: (S)-Malate + Quinone <=> Oxaloacetate + Hydroquinone (R00361, EC 1.1.5.4). Catalysed by malate dehydrogenase (quinone): mqo (MDUV_22310).

[Benzoate degradation, benzoate => catechol / methylbenzoate => methylcatechol (module M00551, partly present)]
Step 1: Benzoate <=> (1R,6S)-1,6-Dihydroxycyclohexa-2,4-diene-1-carboxylate. Benzoate + NADH + H+ + Oxygen <=> (1R,6S)-1,6-Dihydroxycyclohexa-2,4-diene-1-carboxylate + NAD+ (R05621, EC 1.14.12.10). Catalysed by benzoate/toluate 1,2-dioxygenase subunit alpha: MDUV_39980; benzoate/toluate 1,2-dioxygenase subunit beta: MDUV_39990; benzoate/toluate 1,2-dioxygenase reductase component: MDUV_40000.
Step 2: (1R,6S)-1,6-Dihydroxycyclohexa-2,4-diene-1-carboxylate <=> Catechol. Reaction R00813.
Step 3: New starting compound: Toluate <=> cis-1,2-Dihydroxy-4-methylcyclohexa-3,5-diene-1-carboxylate. Toluate + Oxygen + NADH + H+ <=> cis-1,2-Dihydroxy-4-methylcyclohexa-3,5-diene-1-carboxylate + NAD+ (R05290, EC 1.14.12.-). Catalysed by benzoate/toluate 1,2-dioxygenase subunit alpha: MDUV_39980; benzoate/toluate 1,2-dioxygenase subunit beta: MDUV_39990; benzoate/toluate 1,2-dioxygenase reductase component: MDUV_40000.
Step 4: cis-1,2-Dihydroxy-4-methylcyclohexa-3,5-diene-1-carboxylate <=> 4-Methylcatechol. Reaction R05292.
Step 5: New starting compound: o-Toluate <=> 1,2-Dihydroxy-6-methylcyclohexa-3,5-dienecarboxylate. o-Toluate + Oxygen + NADH + H+ <=> 1,2-Dihydroxy-6-methylcyclohexa-3,5-dienecarboxylate + NAD+ (R05428, EC 1.14.12.-). Catalysed by benzoate/toluate 1,2-dioxygenase subunit alpha: MDUV_39980; benzoate/toluate 1,2-dioxygenase subunit beta: MDUV_39990; benzoate/toluate 1,2-dioxygenase reductase component: MDUV_40000.
Step 6: 1,2-Dihydroxy-6-methylcyclohexa-3,5-dienecarboxylate <=> 2,3-Dihydroxytoluene. Reaction R05314.
Step 7: New starting compound: m-Methylbenzoate <=> 1,6-Dihydroxy-5-methylcyclohexa-2,4-dienecarboxylate. m-Methylbenzoate + NADH + Oxygen + H+ <=> 1,6-Dihydroxy-5-methylcyclohexa-2,4-dienecarboxylate + NAD+ (R05665, EC 1.14.12.-). Catalysed by benzoate/toluate 1,2-dioxygenase subunit alpha: MDUV_39980; benzoate/toluate 1,2-dioxygenase subunit beta: MDUV_39990; benzoate/toluate 1,2-dioxygenase reductase component: MDUV_40000.
Step 8: 1,6-Dihydroxy-5-methylcyclohexa-2,4-dienecarboxylate <=> 2,3-Dihydroxytoluene. Reaction R05309.

[Catechol ortho-cleavage, catechol => 3-oxoadipate (module M00568, partly present)]
Step 1: Catechol <=> cis,cis-Muconate. Catechol + Oxygen <=> cis,cis-Muconate (R00817, EC 1.13.11.1). Catalysed by catechol 1,2-dioxygenase: catA (MDUV_39950).
Step 2: cis,cis-Muconate <=> (S)-5-Oxo-2,5-dihydrofuran-2-acetate. Reaction R06989.
Step 3: (S)-5-Oxo-2,5-dihydrofuran-2-acetate <=> 2-Oxo-2,3-dihydrofuran-5-acetate (R06990, EC 5.3.3.4). Catalysed by muconolactone D-isomerase: MDUV_39940.
Step 4: 2-Oxo-2,3-dihydrofuran-5-acetate <=> 3-Oxoadipate. 2-Oxo-2,3-dihydrofuran-5-acetate + H2O <=> 3-Oxoadipate (R02991, EC 3.1.1.24). Catalysed by 3-oxoadipate enol-lactonase: pcaD (MDUV_40040).

[Further reactions]
  Acetyl-CoA <=> Malonyl-CoA. ATP + Acetyl-CoA + HCO3- <=> ADP + Orthophosphate + Malonyl-CoA (R00742, EC 6.4.1.2). Catalysed by acetyl-CoA/propionyl-CoA/long-chain acyl-CoA carboxylase, biotin carboxylase, biotin carboxyl carrier protein: MDUV_28810; acetyl-CoA/propionyl-CoA carboxylase carboxyl transferase subunit: MDUV_08120.
  3-Hydroxypropionyl-CoA <=> Propenoyl-CoA. 3-Hydroxypropionyl-CoA <=> Propenoyl-CoA + H2O (R03045, EC 4.2.1.17). Catalysed by enoyl-CoA hydratase: MDUV_00270, MDUV_05780, echA12 (MDUV_16130), echA14 (MDUV_19000), echA17 (MDUV_24330), MDUV_54440; 3-hydroxyacyl-CoA dehydrogenase / enoyl-CoA hydratase / 3-hydroxybutyryl-CoA epimerase: MDUV_51180.
  Propanoyl-CoA <=> (S)-Methylmalonyl-CoA. ATP + Propanoyl-CoA + HCO3- <=> ADP + Orthophosphate + (S)-Methylmalonyl-CoA (R01859, EC 6.4.1.3). Catalysed by acetyl-CoA/propionyl-CoA/long-chain acyl-CoA carboxylase, biotin carboxylase, biotin carboxyl carrier protein: MDUV_28810; acetyl-CoA/propionyl-CoA carboxylase carboxyl transferase subunit: MDUV_08120; propionyl-CoA/long-chain acyl-CoA carboxylase carboxyl transferase subunit: MDUV_28690; acyl-CoA carboxylase epsilon subunit: MDUV_28700.
  (S)-Methylmalonyl-CoA <=> (R)-Methylmalonyl-CoA. (R)-Methylmalonyl-CoA <=> (S)-Methylmalonyl-CoA (R02765, EC 5.1.99.1). Catalysed by methylmalonyl-CoA/ethylmalonyl-CoA epimerase: mce (MDUV_03630).
  (R)-Methylmalonyl-CoA <=> Succinyl-CoA (R00833, EC 5.4.99.2). Catalysed by methylmalonyl-CoA mutase: MDUV_15930, mutA (MDUV_15940); methylmalonyl-CoA mutase, N-terminal domain: MDUV_04100; methylmalonyl-CoA mutase, C-terminal domain: MDUV_04110.
  3-Methylfumaryl-CoA <=> (3S)-Citramalyl-CoA. 3-Methylfumaryl-CoA + H2O <=> (3S)-Citramalyl-CoA (R09282, EC 4.2.1.153). Catalysed by 3-methylfumaryl-CoA hydratase: MDUV_29920.
  Crotonoyl-CoA <=> (S)-3-Hydroxybutanoyl-CoA. (S)-3-Hydroxybutanoyl-CoA <=> Crotonoyl-CoA + H2O (R03026, EC 4.2.1.17). Catalysed by enoyl-CoA hydratase: MDUV_00270, MDUV_05780, echA12, echA14, echA17, MDUV_54440; 3-hydroxyacyl-CoA dehydrogenase / enoyl-CoA hydratase / 3-hydroxybutyryl-CoA epimerase: MDUV_51180.
  (S)-3-Hydroxybutanoyl-CoA <=> Acetoacetyl-CoA. (S)-3-Hydroxybutanoyl-CoA + NAD+ <=> Acetoacetyl-CoA + NADH + H+ (R01975, EC 1.1.1.35). Catalysed by 3-hydroxyacyl-CoA dehydrogenase / enoyl-CoA hydratase / 3-hydroxybutyryl-CoA epimerase: MDUV_51180.
  Acetoacetyl-CoA <=> Acetyl-CoA. 2 Acetyl-CoA <=> CoA + Acetoacetyl-CoA (R00238, EC 2.3.1.16, 2.3.1.9). Catalysed by acetyl-CoA C-acetyltransferase: MDUV_00300, MDUV_03640, MDUV_05270, MDUV_12560, MDUV_19970, MDUV_20120, MDUV_20400, MDUV_25110, MDUV_25230, atoB (MDUV_31120), MDUV_31500, MDUV_39430, MDUV_40600, fadA6 (MDUV_49190), MDUV_49360, MDUV_49860, MDUV_51170, MDUV_52390, MDUV_52860; acetyl-CoA acyltransferase: MDUV_19970, MDUV_25110, MDUV_00180, MDUV_01320, MDUV_04630, MDUV_17230, fadA (MDUV_19500), ltp1 (MDUV_54360).
  (2S)-Ethylmalonyl-CoA <=> (2R)-Ethylmalonyl-CoA (R09979, EC 5.1.99.1). Catalysed by methylmalonyl-CoA/ethylmalonyl-CoA epimerase: mce.
  Oxaloacetate + Acetyl-CoA <=> Citrate. Citrate + CoA <=> Acetyl-CoA + H2O + Oxaloacetate (R00351, EC 2.3.3.1). Catalysed by citrate synthase: citA (MDUV_51630), gltA (MDUV_51660).
  Isocitrate <=> Oxalosuccinate. Isocitrate + NADP+ <=> Oxalosuccinate + NADPH + H+ (R01899, EC 1.1.1.42). Catalysed by isocitrate dehydrogenase: MDUV_13750.
  Oxalosuccinate <=> 2-Oxoglutarate. Oxalosuccinate <=> 2-Oxoglutarate + CO2 (R00268, EC 1.1.1.42). Catalysed by isocitrate dehydrogenase: MDUV_13750.
  5-Aminopentanoate <=> 5-Oxopentanoate. 5-Aminopentanoate + 2-Oxoglutarate <=> 5-Oxopentanoate + L-Glutamate (R02274, EC 2.6.1.48). Catalysed by 4-aminobutyrate aminotransferase / (S)-3-amino-2-methylpropionate transaminase / 5-aminovalerate transaminase: gabT (MDUV_17580).
  5-Oxopentanoate <=> Glutarate. 5-Oxopentanoate + NAD+ + H2O <=> Glutarate + NADH + H+ (R02401, EC 1.2.1.20). Catalysed by succinate-semialdehyde dehydrogenase / glutarate-semialdehyde dehydrogenase: MDUV_02720.
  Glutaryl-CoA <=> Crotonoyl-CoA. Glutaryl-CoA + Electron-transferring flavoprotein <=> Crotonoyl-CoA + Reduced electron-transferring flavoprotein + CO2 (R02488, EC 1.3.8.6). Catalysed by glutaryl-CoA dehydrogenase: MDUV_00360.
  Glycine <=> L-Serine. 5,10-Methylenetetrahydrofolate + Glycine + H2O <=> Tetrahydrofolate + L-Serine (R00945, EC 2.1.2.1). Catalysed by glycine hydroxymethyltransferase: glyA (MDUV_00520).
  D-Glycerate <=> 2-Phospho-D-glycerate. D-Glycerate + ATP <=> 2-Phospho-D-glycerate + ADP (R08572, EC 2.7.1.165). Catalysed by glycerate 2-kinase: MDUV_08620.
  2-Phospho-D-glycerate <=> Phosphoenolpyruvate. 2-Phospho-D-glycerate <=> Phosphoenolpyruvate + H2O (R00658, EC 4.2.1.11). Catalysed by enolase 1/2/3: eno (MDUV_53710).
  5-Carboxy-2-pentenoyl-CoA <=> (3S)-3-Hydroxyadipyl-CoA. 5-Carboxy-2-pentenoyl-CoA + H2O <=> (3S)-3-Hydroxyadipyl-CoA (R06942, EC 4.2.1.17). Catalysed by enoyl-CoA hydratase: MDUV_00270, MDUV_05780, echA12, echA14, echA17, MDUV_54440; 3-hydroxyacyl-CoA dehydrogenase / enoyl-CoA hydratase / 3-hydroxybutyryl-CoA epimerase: MDUV_51180.
  (3S)-3-Hydroxyadipyl-CoA <=> 3-Oxoadipyl-CoA. (3S)-3-Hydroxyadipyl-CoA + NAD+ <=> 3-Oxoadipyl-CoA + NADH + H+ (R06941, EC 1.1.1.157, 1.1.1.35). Catalysed by 3-hydroxybutyryl-CoA dehydrogenase: fadB2 (MDUV_37610); 3-hydroxyacyl-CoA dehydrogenase / enoyl-CoA hydratase / 3-hydroxybutyryl-CoA epimerase: MDUV_51180.
  3-Oxoadipyl-CoA <=> Succinyl-CoA. Succinyl-CoA + Acetyl-CoA <=> CoA + 3-Oxoadipyl-CoA (R00829, EC 2.3.1.16). Catalysed by acetyl-CoA acyltransferase: MDUV_19970, MDUV_25110, MDUV_00180, MDUV_01320, MDUV_04630, MDUV_17230, fadA, ltp1.
  Acetate <=> Acetyl-CoA. ATP + Acetate + CoA <=> AMP + Diphosphate + Acetyl-CoA (R00235, EC 6.2.1.1). Catalysed by acetyl-CoA synthetase: MDUV_48160, MDUV_51820.
  10-Formyltetrahydrofolate <=> 5,10-Methenyltetrahydrofolate. 5,10-Methenyltetrahydrofolate + H2O <=> 10-Formyltetrahydrofolate + H+ (R01655, EC 3.5.4.9). Catalysed by methylenetetrahydrofolate dehydrogenase (NADP+) / methenyltetrahydrofolate cyclohydrolase: folD (MDUV_32170).
  5,10-Methenyltetrahydrofolate <=> 5,10-Methylenetetrahydrofolate. 5,10-Methylenetetrahydrofolate + NADP+ <=> 5,10-Methenyltetrahydrofolate + NADPH (R01220, EC 1.5.1.5). Catalysed by methylenetetrahydrofolate dehydrogenase (NADP+) / methenyltetrahydrofolate cyclohydrolase: folD.
  E-Phenylitaconyl-CoA <=> (2S)-[(R)-Hydroxy(phenyl)methyl]succinyl-CoA. E-Phenylitaconyl-CoA + H2O <=> (2S)-[(R)-Hydroxy(phenyl)methyl]succinyl-CoA (R05599, EC 4.2.1.180). Catalysed by (E)-benzylidenesuccinyl-CoA hydratase: paaG_2 (MDUV_18880), paaG_5 (MDUV_30820).
  (2R)-3-Sulfolactate <=> 3-Sulfopyruvate. (2R)-3-Sulfolactate + NAD+ <=> 3-Sulfopyruvate + NADH + H+ (R07136, EC 1.1.1.37). Catalysed by malate dehydrogenase: mdh.
  Cyclohexane-1-carboxylate <=> Cyclohexane-1-carbonyl-CoA. Cyclohexane-1-carboxylate + CoA + ATP <=> Cyclohexane-1-carbonyl-CoA + AMP + Diphosphate (R05620, EC 6.2.1.-). Catalysed by cyclohexanecarboxylate-CoA ligase: MDUV_20140, MDUV_31310.
  2-Hydroxycyclohexane-1-carbonyl-CoA <=> 2-Oxocyclohexane-1-carbonyl-CoA. 2-Hydroxycyclohexane-1-carbonyl-CoA + NAD+ <=> 2-Oxocyclohexane-1-carbonyl-CoA + NADH + H+ (R05582, EC 1.1.1.-). Catalysed by 2-hydroxycyclohexanecarboxyl-CoA dehydrogenase: MDUV_03540, fabG_1 (MDUV_04900), MDUV_05230, MDUV_11050, MDUV_46790.
  3-Oxopropanoate <=> Acetyl-CoA. 3-Oxopropanoate + CoA + NAD+ <=> Acetyl-CoA + CO2 + NADH + H+ (R00705, EC 1.2.1.18, 1.2.1.27). Catalysed by malonate-semialdehyde dehydrogenase (acetylating) / methylmalonate-semialdehyde dehydrogenase: mmsA_1 (MDUV_27140), mmsA_2 (MDUV_33710).
  3-Oxopropanoate <=> Acetyl-CoA. 3-Oxopropanoate + CoA + NADP+ <=> Acetyl-CoA + CO2 + NADPH + H+ (R00706, EC 1.2.1.18). Catalysed by malonate-semialdehyde dehydrogenase (acetylating) / methylmalonate-semialdehyde dehydrogenase: mmsA_1, mmsA_2.
  D-Fructose 6-phosphate <=> D-Fructose 1,6-bisphosphate. ATP + D-Fructose 6-phosphate <=> ADP + D-Fructose 1,6-bisphosphate (R00756, EC 2.7.1.11). Catalysed by ATP-dependent phosphofructokinase / diphosphate-dependent phosphofructokinase: pfkA (MDUV_24090).
  Acetaldehyde <=> Acetate. Acetaldehyde + NAD+ + H2O <=> Acetate + NADH + H+ (R00710, EC 1.2.1.3). Catalysed by aldehyde dehydrogenase (NAD+): MDUV_05240, MDUV_09510, aldA (MDUV_09910), MDUV_19190, MDUV_20320, MDUV_22830, MDUV_23180, MDUV_24960, MDUV_26770, MDUV_29440, MDUV_30430, MDUV_31420, MDUV_35040, MDUV_40760, MDUV_41750, MDUV_43460, MDUV_50440, MDUV_52250.
  Acetaldehyde <=> Acetate. Acetaldehyde + NADP+ + H2O <=> Acetate + NADPH + H+ (R00711, EC 1.2.1.-). Catalysed by aldehyde dehydrogenase: MDUV_33020.
  Glycolate <=> Glyoxylate. Glycolate + Oxygen <=> Glyoxylate + Hydrogen peroxide (R00475, EC 1.1.3.15). Catalysed by glycolate dehydrogenase FAD-linked subunit: MDUV_02550.
  Glycolate <=> Glyoxylate. Glycolate + Acceptor <=> Glyoxylate + Reduced acceptor (R00476, EC 1.1.99.14). Catalysed by glycolate dehydrogenase FAD-linked subunit: MDUV_02550.
  Succinate + 2-Hydroxy-2,4-pentadienoate <=> 2-Hydroxy-6-oxonona-2,4-diene-1,9-dioate. 2-Hydroxy-2,4-pentadienoate + Succinate <=> 2-Hydroxy-6-oxonona-2,4-diene-1,9-dioate + H2O (R02603, EC 3.7.1.14). Catalysed by 2-hydroxy-6-oxonona-2,4-dienedioate hydrolase: MDUV_04240.
  (S)-Malate <=> Glyoxylate. (S)-Malate + CoA <=> Acetyl-CoA + H2O + Glyoxylate (R00472, EC 2.3.3.9). Catalysed by malate synthase: glcB (MDUV_12830).
  Pyruvate <=> Phosphoenolpyruvate. ATP + Pyruvate <=> ADP + Phosphoenolpyruvate (R00200, EC 2.7.1.40). Catalysed by pyruvate kinase: pyk (MDUV_15260).
  Phosphoenolpyruvate <=> Enolpyruvoyl-2-diphospho-5'-guanosine. Phosphoenolpyruvate + GTP <=> Enolpyruvoyl-2-diphospho-5'-guanosine + Diphosphate (R12646, EC 2.7.7.105). Catalysed by 2-phospho-L-lactate/phosphoenolpyruvate guanylyltransferase: cofC.
  Enolpyruvoyl-2-diphospho-5'-guanosine + 7,8-Didemethyl-8-hydroxy-5-deazariboflavin <=> Dehydro coenzyme F420-0. Enolpyruvoyl-2-diphospho-5'-guanosine + 7,8-Didemethyl-8-hydroxy-5-deazariboflavin <=> GMP + Dehydro coenzyme F420-0 (R12648, EC 2.7.8.28). Catalysed by LPPG:FO 2-phospho-L-lactate transferase: cofD.
  Dehydro coenzyme F420-0 <=> Coenzyme F420-0. Coenzyme F420-0 + FMN <=> Dehydro coenzyme F420-0 + Reduced FMN (R12720, EC 1.3.8.17). Catalysed by dehydro coenzyme F420 reductase / coenzyme F420-0:L-glutamate ligase / coenzyme F420-1:gamma-L-glutamate ligase: fbiB.
  Pyruvate <=> Acetyl-CoA. Pyruvate + CoA + NAD+ <=> Acetyl-CoA + CO2 + NADH + H+ (R00209, EC 1.2.1.104). Catalysed by pyruvate dehydrogenase E1 component subunit beta: MDUV_33340; pyruvate dehydrogenase E1 component: aceE (MDUV_08180); dihydrolipoyl dehydrogenase: lpdA (MDUV_37680); pyruvate dehydrogenase E2 component (dihydrolipoyllysine-residue acetyltransferase): pdhB (MDUV_33330).
  Succinate semialdehyde <=> Succinate. Succinate semialdehyde + NAD+ + H2O <=> Succinate + NADH + H+ (R00713, EC 1.2.1.16). Catalysed by succinate-semialdehyde dehydrogenase / glutarate-semialdehyde dehydrogenase: MDUV_02720.
  Succinate semialdehyde <=> Succinate. Succinate semialdehyde + NADP+ + H2O <=> Succinate + NADPH + H+ (R00714, EC 1.2.1.16, 1.2.1.79). Catalysed by succinate-semialdehyde dehydrogenase / glutarate-semialdehyde dehydrogenase: MDUV_02720.
  (S)-3-Hydroxybutanoyl-CoA <=> Acetoacetyl-CoA. (S)-3-Hydroxybutanoyl-CoA + NADP+ <=> Acetoacetyl-CoA + NADPH + H+ (R01976, EC 1.1.1.157). Catalysed by 3-hydroxybutyryl-CoA dehydrogenase: fadB2.
  4-Methylcatechol <=> 3-Methyl-cis,cis-hexadienedioate. 4-Methylcatechol + Oxygen <=> 3-Methyl-cis,cis-hexadienedioate (R05299, EC 1.13.11.1). Catalysed by catechol 1,2-dioxygenase: catA.
  Oxaloacetate <=> Phosphoenolpyruvate. GTP + Oxaloacetate <=> GDP + Phosphoenolpyruvate + CO2 (R00431, EC 4.1.1.32). Catalysed by phosphoenolpyruvate carboxykinase (GTP): pckG (MDUV_40960).
  Oxaloacetate <=> Phosphoenolpyruvate. ITP + Oxaloacetate <=> IDP + Phosphoenolpyruvate + CO2 (R00726, EC 4.1.1.32). Catalysed by phosphoenolpyruvate carboxykinase (GTP): pckG.
  Adipyl-CoA <=> 5-Carboxy-2-pentenoyl-CoA. Adipyl-CoA + FAD <=> 5-Carboxy-2-pentenoyl-CoA + FADH2 (R06943, EC 1.3.99.-). Catalysed by acyl-CoA dehydrogenase: MDUV_25250.
